ModelinRefCondition_fprica (SystemsBioinformatics/cbmpy): Starch and sucrose metabolism
Organism: an organism or community that the file does not name
3 reactions.
The model file names no subsystems; reactions are grouped by the subsystem or pathway that their identifiers have in BiGG, VMH, KEGG or MetaCyc, so a group may be only a fragment of its pathway.

1. glucosylglycerol-phosphate synthase, EC 2.4.1.213
   Glycerol 3-phosphate + ADPglucose -> ADP + H+ + 2-(beta-D-Glucosyl)-sn-glycerol 3-phosphate  (cytosol)

2. glucosylglycerol 3-phosphatase, EC 3.1.3.69
   H2O + 2-(beta-D-Glucosyl)-sn-glycerol 3-phosphate -> Phosphate + 2-(beta-D-Glucosyl)-sn-glycerol  (cytosol)

3. alpha-glucosidase, EC 3.2.1.20
   H2O + Maltose -> 2 D-Glucose  (cytosol)